AGORA2 Streptococcus agalactiae FSL S3 105: Cholesterol metabolism
Organism: Streptococcus agalactiae FSL S3 105
4 reactions and 3 genes.

- Dimethylallyl diphosphate + Isopentenyl diphosphate → Geranyl diphosphate + Diphosphate in the cytosol. Dimethylallyltranstransferase (EC 2.5.1.1), encoded by SAG0023_RS15490 and unknown genes.
- Geranyl diphosphate + Isopentenyl diphosphate → Farnesyl diphosphate + Diphosphate in the cytosol. Geranyltranstransferase (EC 2.5.1.10), encoded by unknown genes and SAG0023_RS15490) or SAG0023_RS15490.
- Farnesyl diphosphate + Isopentenyl diphosphate → 2-trans,6-trans,10-trans-geranylgeranyl diphosphate(3-) + Diphosphate in the cytosol. Farnesyltranstransferase (EC 2.5.1.29), encoded by SAG0023_RS22535.
- Farnesyl diphosphate + Isopentenyl diphosphate → Diphosphate + trans,trans,cis-Geranylgeranyl diphosphate in the cytosol. Farnesyltranstransferase (Trans, Trans, Cis-Geranylgeranyl Diphosphate-Generating) (EC 2.5.1.-), encoded by SAG0023_RS16430.

Genes: SAG0023_RS15490, SAG0023_RS22535, SAG0023_RS16430